A KEGG organism pathway
Organism: Cellulomonas sp. ES6 (Prokaryotes > Bacteria > Actinomycetota > Cellulomonas)
Genes are placed on KEGG's reference pathway by orthology. The organism may not use every step.
Only part of this genome's gene assignments is listed here.

[Reactions]
* 4-Chlorocatechol => 5-Chloro-2-hydroxymuconic semialdehyde. 4-Chlorocatechol + Oxygen <=> 5-Chloro-2-hydroxymuconic semialdehyde (R05406, EC 1.13.11.2). Catalysed by catechol 2,3-dioxygenase: P9841_04455.

The pathway described above: Chlorocyclohexane and chlorobenzene degradation - Cellulomonas sp. ES6
KEGG pathway cele00361
Class: Metabolism > Xenobiotics biodegradation and metabolism
